Pathway: Lysine biosynthesis - Shewanella baltica OS117
KEGG pathway sbs00300
Organism: Shewanella baltica OS117 (Prokaryotes > Bacteria > other Gammaproteobacteria > Shewanella)
The steps and any description are KEGG's general ones. This genome's genes are matched to them by orthology.
Only part of this genome's gene assignments is listed here.
Class: Metabolism > Amino acid metabolism

Lysine biosynthesis, succinyl-DAP pathway, aspartate => lysine (module M00016, complete in this genome)
1. L-Aspartate => 4-Phospho-L-aspartate. ATP + L-Aspartate <=> ADP + 4-Phospho-L-aspartate (R00480, EC 2.7.2.4). Catalysed by aspartate kinase: Sbal117_0712, Sbal117_3255; bifunctional aspartokinase / homoserine dehydrogenase 1: Sbal117_1328; bifunctional aspartokinase / homoserine dehydrogenase 2: Sbal117_3932.
2. 4-Phospho-L-aspartate => L-Aspartate 4-semialdehyde. L-Aspartate 4-semialdehyde + Orthophosphate + NADP+ <=> 4-Phospho-L-aspartate + NADPH + H+ (R02291, EC 1.2.1.11). Catalysed by aspartate-semialdehyde dehydrogenase: Sbal117_2880.
3. L-Aspartate 4-semialdehyde => (2S,4S)-4-Hydroxy-2,3,4,5-tetrahydrodipicolinate. L-Aspartate 4-semialdehyde + Pyruvate <=> (2S,4S)-4-Hydroxy-2,3,4,5-tetrahydrodipicolinate + H2O (R10147, EC 4.3.3.7). Catalysed by 4-hydroxy-tetrahydrodipicolinate synthase: Sbal117_2689.
4. (2S,4S)-4-Hydroxy-2,3,4,5-tetrahydrodipicolinate => 2,3,4,5-Tetrahydrodipicolinate. 2,3,4,5-Tetrahydrodipicolinate + NAD+ + H2O <=> (2S,4S)-4-Hydroxy-2,3,4,5-tetrahydrodipicolinate + NADH + H+ (R04198, EC 1.17.1.8). Catalysed by 4-hydroxy-tetrahydrodipicolinate reductase: Sbal117_3445. Alternatively: 2,3,4,5-Tetrahydrodipicolinate + NADP+ + H2O <=> (2S,4S)-4-Hydroxy-2,3,4,5-tetrahydrodipicolinate + NADPH + H+ (R04199, EC 1.17.1.8). Catalysed by 4-hydroxy-tetrahydrodipicolinate reductase: Sbal117_3445.
5. 2,3,4,5-Tetrahydrodipicolinate => N-Succinyl-2-L-amino-6-oxoheptanedioate. Succinyl-CoA + 2,3,4,5-Tetrahydrodipicolinate + H2O <=> CoA + N-Succinyl-2-L-amino-6-oxoheptanedioate (R04365, EC 2.3.1.117). Catalysed by 2,3,4,5-tetrahydropyridine-2,6-dicarboxylate N-succinyltransferase: Sbal117_1556.
6. N-Succinyl-2-L-amino-6-oxoheptanedioate <=> N-Succinyl-LL-2,6-diaminoheptanedioate. N-Succinyl-LL-2,6-diaminoheptanedioate + 2-Oxoglutarate <=> N-Succinyl-2-L-amino-6-oxoheptanedioate + L-Glutamate (R04475, EC 2.6.1.17). Catalysed by acetylornithine/N-succinyldiaminopimelate aminotransferase: Sbal117_0673.
7. N-Succinyl-LL-2,6-diaminoheptanedioate => LL-2,6-Diaminoheptanedioate. N-Succinyl-LL-2,6-diaminoheptanedioate + H2O <=> Succinate + LL-2,6-Diaminoheptanedioate (R02734, EC 3.5.1.18). Catalysed by succinyl-diaminopimelate desuccinylase: Sbal117_2499.
8. LL-2,6-Diaminoheptanedioate <=> meso-2,6-Diaminoheptanedioate (R02735, EC 5.1.1.7). Catalysed by diaminopimelate epimerase: Sbal117_4153.
9. meso-2,6-Diaminoheptanedioate => L-Lysine. meso-2,6-Diaminoheptanedioate <=> L-Lysine + CO2 (R00451, EC 4.1.1.20). Catalysed by diaminopimelate decarboxylase: Sbal117_4154.

Further reactions
meso-2,6-Diaminoheptanedioate => UDP-N-acetylmuramoyl-L-alanyl-gamma-D-glutamyl-meso-2,6-diaminopimelate. ATP + UDP-N-acetylmuramoyl-L-alanyl-D-glutamate + meso-2,6-Diaminoheptanedioate <=> ADP + Orthophosphate + UDP-N-acetylmuramoyl-L-alanyl-gamma-D-glutamyl-meso-2,6-diaminopimelate (R02788, EC 6.3.2.13). Catalysed by UDP-N-acetylmuramoyl-L-alanyl-D-glutamate--2,6-diaminopimelate ligase: Sbal117_0500.
UDP-N-acetylmuramoyl-L-alanyl-gamma-D-glutamyl-meso-2,6-diaminopimelate => UDP-N-acetylmuramoyl-L-alanyl-D-glutamyl-6-carboxy-L-lysyl-D-alanyl-D-alanine. ATP + UDP-N-acetylmuramoyl-L-alanyl-gamma-D-glutamyl-meso-2,6-diaminopimelate + D-Alanyl-D-alanine <=> ADP + Orthophosphate + UDP-N-acetylmuramoyl-L-alanyl-D-glutamyl-6-carboxy-L-lysyl-D-alanyl-D-alanine (R04617, EC 6.3.2.10). Catalysed by UDP-N-acetylmuramoyl-tripeptide--D-alanyl-D-alanine ligase: Sbal117_0501.
L-Homoserine <=> L-Aspartate 4-semialdehyde. L-Homoserine + NAD+ <=> L-Aspartate 4-semialdehyde + NADH + H+ (R01773, EC 1.1.1.3). Catalysed by bifunctional aspartokinase / homoserine dehydrogenase 1: Sbal117_1328; bifunctional aspartokinase / homoserine dehydrogenase 2: Sbal117_3932.
L-Homoserine <=> L-Aspartate 4-semialdehyde. L-Homoserine + NADP+ <=> L-Aspartate 4-semialdehyde + NADPH + H+ (R01775, EC 1.1.1.3). Catalysed by bifunctional aspartokinase / homoserine dehydrogenase 1: Sbal117_1328; bifunctional aspartokinase / homoserine dehydrogenase 2: Sbal117_3932.

Modules complete in this genome
Lysine biosynthesis, succinyl-DAP pathway, aspartate => lysine (M00016)
